blankName (saracardoso/Metabolic_Models): Transport reactions (part 5 of 20)
Organism: Homo sapiens
4034 reactions and 586 genes.

reaction | equation | compartment | EC | gene rule | PMID
MAR00066: L-Alanine Reversible Transport via Proton Symport, Lysosomal | alanine [lysosome] + H+ [lysosome] ⇌ alanine [cytosol] + H+ [cytosol] | several | - | SLC36A1 | 11390972, 11959859
MAR06891: Transport of L-Cystine in Exchange of L-Alanine by B0, +At Transporter | alanine [cytosol] + cystine [extracellular] → alanine [extracellular] + cystine [cytosol] | several | - | SLC7A9 and SLC3A1 | 10958334, 19184091, 18195088, 11546643 Closed in the default model.
MAR09605 | alanine [extracellular] + H+ [cytosol] + Na+ [extracellular] → alanine [cytosol] + H+ [extracellular] + Na+ [cytosol] | several | - | SLC38A5 | - Closed in the default model.
MAR06863: Transport of Alanine by Y+Lat1 Or Y+Lat2 with Symporter of H | alanine [extracellular] + arginine [cytosol] + H+ [extracellular] → alanine [cytosol] + arginine [extracellular] + H+ [cytosol] | several | - | (SLC7A6 and SLC3A2) or (SLC7A7 and SLC3A2) | 11546643, 18195088
MAR05068 | arginine [extracellular] → arginine [cytosol] | several | - | SLC7A2 or SLC38A4 or SLC7A1 or SLC7A3 | 17466261, 7718542, 10049700, 10072483, 10391915, 10574970, 11004451, 11311135, 11389679, 11557028, 11564694, 11742812, 11827462, 12117417, 12824232, 14574404, 14770310, 7690540, 9751058, 9759917, 12883891, 16288981, 1904693, 4424190, 6432599, 9868191, 15465786, 16082501 Closed in the default model.
MAR05578 | arginine [cytosol] + lysine [extracellular] ⇌ arginine [extracellular] + lysine [cytosol] | several | - | SLC7A6 or SLC7A5 or SLC3A2 | 14770309, 14770310
MAR05582 | arginine [cytosol] + ornithine [extracellular] ⇌ arginine [extracellular] + ornithine [cytosol] | several | - | SLC7A6 or SLC7A5 | 14770309, 14770310
MAR05583 | arginine [cytosol] + histidine [extracellular] ⇌ arginine [extracellular] + histidine [cytosol] | several | - | SLC7A6 or SLC7A5 | 14770309, 14770310
MAR05584 | arginine [cytosol] + citrulline [extracellular] ⇌ arginine [extracellular] + citrulline [cytosol] | several | - | SLC7A6 or SLC7A5 | 14770309, 14770310
MAR05923 | arginine [extracellular] + glycine [cytosol] → arginine [cytosol] + glycine [extracellular] | several | - | SLC7A9 and SLC7A6 and SLC3A1 | 14770309, 14770310
MAR05828 | arginine [cytosol] + glycine [extracellular] + Na+ [extracellular] → arginine [extracellular] + glycine [cytosol] + Na+ [cytosol] | several | - | SLC7A6 | 14770309, 14770310
MAR05925 | arginine [extracellular] + glutamine [cytosol] → arginine [cytosol] + glutamine [extracellular] | several | - | SLC7A9 and SLC7A6 and SLC3A1 | 14770309, 14770310
MAR05838 | arginine [cytosol] + glutamine [extracellular] + Na+ [extracellular] → arginine [extracellular] + glutamine [cytosol] + Na+ [cytosol] | several | - | SLC7A6 | 14770309, 14770310
MAR05926 | arginine [extracellular] + serine [cytosol] → arginine [cytosol] + serine [extracellular] | several | - | SLC7A9 and SLC7A6 and SLC3A1 | 14770309, 14770310
MAR05843 | arginine [cytosol] + Na+ [extracellular] + serine [extracellular] → arginine [extracellular] + Na+ [cytosol] + serine [cytosol] | several | - | SLC7A6 | 14770309, 14770310
MAR05927 | arginine [extracellular] + methionine [cytosol] → arginine [cytosol] + methionine [extracellular] | several | - | SLC7A9 and SLC7A6 and SLC3A1 | 14770309, 14770310
MAR05848 | arginine [cytosol] + methionine [extracellular] + Na+ [extracellular] → arginine [extracellular] + methionine [cytosol] + Na+ [cytosol] | several | - | SLC7A6 | 14770309, 14770310
MAR05928 | arginine [extracellular] + tryptophan [cytosol] → arginine [cytosol] + tryptophan [extracellular] | several | - | SLC7A9 and SLC7A6 and SLC3A1 | 14770309, 14770310
MAR05853 | arginine [cytosol] + Na+ [extracellular] + tryptophan [extracellular] → arginine [extracellular] + Na+ [cytosol] + tryptophan [cytosol] | several | - | SLC7A6 | 14770309, 14770310
MAR05929 | arginine [extracellular] + phenylalanine [cytosol] → arginine [cytosol] + phenylalanine [extracellular] | several | - | SLC7A9 and SLC7A6 and SLC3A1 | 14770309, 14770310
MAR05858 | arginine [cytosol] + Na+ [extracellular] + phenylalanine [extracellular] → arginine [extracellular] + Na+ [cytosol] + phenylalanine [cytosol] | several | - | SLC7A6 | 14770309, 14770310
MAR05930 | arginine [extracellular] + tyrosine [cytosol] → arginine [cytosol] + tyrosine [extracellular] | several | - | SLC7A9 and SLC7A6 and SLC3A1 | 14770309, 14770310
MAR05863 | arginine [cytosol] + Na+ [extracellular] + tyrosine [extracellular] → arginine [extracellular] + Na+ [cytosol] + tyrosine [cytosol] | several | - | SLC7A6 | 14770309, 14770310
MAR05931 | arginine [extracellular] + cysteine [cytosol] → arginine [cytosol] + cysteine [extracellular] | several | - | SLC7A9 and SLC7A6 and SLC3A1 | 14770309, 14770310
MAR05868 | arginine [cytosol] + cysteine [extracellular] + Na+ [extracellular] → arginine [extracellular] + cysteine [cytosol] + Na+ [cytosol] | several | - | SLC7A6 | 14770309, 14770310
MAR05932 | arginine [extracellular] + leucine [cytosol] → arginine [cytosol] + leucine [extracellular] | several | - | SLC7A9 and SLC7A6 and SLC3A1 | 14770309, 14770310
MAR05873 | arginine [cytosol] + leucine [extracellular] + Na+ [extracellular] → arginine [extracellular] + leucine [cytosol] + Na+ [cytosol] | several | - | SLC7A6 or SLC7A7 or SLC3A2 | 14770309, 14770310
MAR05933 | arginine [extracellular] + proline [cytosol] → arginine [cytosol] + proline [extracellular] | several | - | SLC7A9 and SLC7A6 and SLC3A1 | 14770309, 14770310
MAR05878 | arginine [cytosol] + Na+ [extracellular] + proline [extracellular] → arginine [extracellular] + Na+ [cytosol] + proline [cytosol] | several | - | SLC7A6 | 14770309, 14770310
MAR05934 | arginine [extracellular] + asparagine [cytosol] → arginine [cytosol] + asparagine [extracellular] | several | - | SLC7A9 and SLC7A6 and SLC3A1 | 14770309, 14770310
MAR05883 | arginine [cytosol] + asparagine [extracellular] + Na+ [extracellular] → arginine [extracellular] + asparagine [cytosol] + Na+ [cytosol] | several | - | SLC7A6 | 14770309, 14770310
MAR05935 | arginine [extracellular] + valine [cytosol] → arginine [cytosol] + valine [extracellular] | several | - | SLC7A9 and SLC7A6 and SLC3A1 | 14770309, 14770310
MAR05888 | arginine [cytosol] + Na+ [extracellular] + valine [extracellular] → arginine [extracellular] + Na+ [cytosol] + valine [cytosol] | several | - | SLC7A6 | 14770309, 14770310
MAR05936 | arginine [extracellular] + threonine [cytosol] → arginine [cytosol] + threonine [extracellular] | several | - | SLC7A9 and SLC7A6 and SLC3A1 | 14770309, 14770310
MAR05893 | arginine [cytosol] + Na+ [extracellular] + threonine [extracellular] → arginine [extracellular] + Na+ [cytosol] + threonine [cytosol] | several | - | SLC7A6 | 14770309, 14770310
MAR05937 | arginine [extracellular] + homoserine [cytosol] → arginine [cytosol] + homoserine [extracellular] | several | - | SLC7A9 and SLC7A6 and SLC3A1 | 14770309, 14770310
MAR05898 | arginine [cytosol] + homoserine [extracellular] + Na+ [extracellular] → arginine [extracellular] + homoserine [cytosol] + Na+ [cytosol] | several | - | SLC7A6 | 14770309, 14770310
MAR05938 | arginine [extracellular] + isoleucine [cytosol] → arginine [cytosol] + isoleucine [extracellular] | several | - | SLC7A9 and SLC7A6 and SLC3A1 | 14770309, 14770310
MAR05903 | arginine [cytosol] + isoleucine [extracellular] + Na+ [extracellular] → arginine [extracellular] + isoleucine [cytosol] + Na+ [cytosol] | several | - | SLC7A6 | 14770309, 14770310
MAR08629 | arginine [extracellular] + Na+ [extracellular] → arginine [cytosol] + Na+ [cytosol] | several | - | SLC6A14 | - Closed in the default model.
MAR06299 | arginine [cytosol] + lysine [mitochondria] + H+ [inner mitochondria] → arginine [mitochondria] + H+ [mitochondria] + lysine [cytosol] | several | - | SLC25A2 | 14598172 Closed in the default model.
MAR06300 | arginine [mitochondria] + lysine [cytosol] + H+ [inner mitochondria] → arginine [cytosol] + H+ [mitochondria] + lysine [mitochondria] | several | - | SLC25A2 | 14598172 Closed in the default model.
MAR06308 | arginine [cytosol] + ornithine [mitochondria] + H+ [inner mitochondria] → arginine [mitochondria] + H+ [mitochondria] + ornithine [cytosol] | several | - | SLC25A15 or SLC25A2 | 14598172 Closed in the default model.
MAR06307 | arginine [mitochondria] + ornithine [cytosol] + H+ [inner mitochondria] → arginine [cytosol] + H+ [mitochondria] + ornithine [mitochondria] | several | - | SLC25A15 or SLC25A2 | 14598172 Closed in the default model.
MAR06310 | arginine [cytosol] + histidine [mitochondria] + H+ [inner mitochondria] → arginine [mitochondria] + H+ [mitochondria] + histidine [cytosol] | several | - | SLC25A2 | 14598172 Closed in the default model.
MAR06309 | arginine [mitochondria] + H+ [cytosol] + histidine [cytosol] → arginine [cytosol] + H+ [mitochondria] + histidine [mitochondria] | several | - | SLC25A2 | 14598172 Closed in the default model.
MAR06312 | arginine [cytosol] + citrulline [mitochondria] + H+ [inner mitochondria] → arginine [mitochondria] + citrulline [cytosol] + H+ [mitochondria] | several | - | SLC25A2 | 14598172 Closed in the default model.
MAR06311 | arginine [mitochondria] + citrulline [cytosol] + H+ [cytosol] → arginine [cytosol] + citrulline [mitochondria] + H+ [mitochondria] | several | - | SLC25A2 | 14598172 Closed in the default model.
MAR06323 | arginine [cytosol] + H+ [inner mitochondria] → arginine [mitochondria] + H+ [mitochondria] | several | - | SLC25A15 or SLC25A2 | 14598172, 18406340 Closed in the default model.
MAR06324 | arginine [mitochondria] + H+ [cytosol] → arginine [cytosol] + H+ [mitochondria] | several | - | SLC25A15 or SLC25A2 | 14598172, 8132483 Closed in the default model.
MAR00079: Arginine Mitochondrial Transport via Ornithine Carrier | arginine [cytosol] + H+ [mitochondria] ⇌ arginine [mitochondria] + H+ [cytosol] | several | 4.3.2.1 | SLC25A15 or SLC25A2 | 14598172
MAR06897: Transport of Glutamine by Y+Lat1 Or Y+Lat2 with Symporter of H | arginine [cytosol] + glutamine [extracellular] + H+ [extracellular] → arginine [extracellular] + glutamine [cytosol] + H+ [cytosol] | several | - | (SLC7A6 and SLC3A2) or (SLC7A7 and SLC3A2) | 11546643, 18195088
MAR09592 | arginine [extracellular] + chloride [extracellular] + 2 Na+ [extracellular] → arginine [cytosol] + chloride [cytosol] + 2 Na+ [cytosol] | several | - | SLC6A9 or SLC6A14 | - Closed in the default model.
MAR07102: Transport of L-Histidine by Y+Lat1 Or Y+Lat2 Transporters | arginine [cytosol] + histidine [extracellular] + Na+ [extracellular] → arginine [extracellular] + histidine [cytosol] + Na+ [cytosol] | several | - | (SLC7A6 and SLC3A2) or (SLC7A7 and SLC3A2) | 11546643, 18195088
MAR09871: Arginine Transport by B0At3 | arginine [extracellular] + chloride [extracellular] + Na+ [extracellular] → arginine [cytosol] + chloride [cytosol] + Na+ [cytosol] | several | - | CLTRN and SLC6A18 | - Closed in the default model.
MAR07105: Transport of Histidine by Y+Lat1 Or Y+Lat2 with Symporter of H | arginine [cytosol] + H+ [extracellular] + histidine [extracellular] → arginine [extracellular] + H+ [cytosol] + histidine [cytosol] | several | - | (SLC7A6 and SLC3A2) or (SLC7A7 and SLC3A2) | 11546643, 18195088
MAR11804: Putrescine Export via Putrescine/Arginine Exchanger | arginine [extracellular] + putrescine [cytosol] → arginine [cytosol] + putrescine [extracellular] | several | 3.6.3.44 | SLC7A7 and SLC3A2 | -
MAR07151: Transport of Leucine by Y+Lat1 Or Y+Lat2 with Symporter of H | arginine [cytosol] + H+ [extracellular] + leucine [extracellular] → arginine [extracellular] + H+ [cytosol] + leucine [cytosol] | several | - | (SLC7A6 and SLC3A2) or (SLC7A7 and SLC3A2) | 11546643, 18195088
MAR11810: Transport by Y+Lat-2 into Extracellular Space | arginine [extracellular] + N1-acetylspermidine [cytosol] → arginine [cytosol] + N1-acetylspermidine [extracellular] | several | - | SLC7A6 and SLC3A2 | 18660501
MAR07153: Transport of Methionine by Y+Lat1 Or Y+Lat2 with Symporter of H | arginine [cytosol] + H+ [extracellular] + methionine [extracellular] → arginine [extracellular] + H+ [cytosol] + methionine [cytosol] | several | - | (SLC7A6 and SLC3A2) or (SLC7A7 and SLC3A2) | 11546643, 18195088
MAR05073 | methionine [cytosol] → methionine [extracellular] | several | - | (SLC7A8 and SLC3A2) or SLC7A2 or SLC7A5 or SLC36A1 or SLC7A1 or SLC43A1 or SLC7A7 or SLC7A3 or SLC43A2 | 12930836, 16288981, 911815, 10049700, 10574970, 11389679, 11557028, 11564694, 12824232, 14574404 Closed in the default model.
MAR05324 | methionine [extracellular] + Na+ [extracellular] → methionine [cytosol] + Na+ [cytosol] | several | - | SLC6A15 or SLC38A1 or SLC38A2 or SLC38A4 or SLC6A19 or SLC22A5 or SLC6A14 | 12845534 Closed in the default model.
MAR05461 | glycine [cytosol] + methionine [extracellular] ⇌ glycine [extracellular] + methionine [cytosol] | several | - | SLC7A5 | 14770309, 14770310
MAR05076 | glycine [extracellular] → glycine [cytosol] | several | - | (SLC7A8 and SLC3A2) or SLC7A2 or SLC7A5 or SLC36A1 or SLC7A10 or SLC7A1 or SLC43A1 or SLC7A7 or SLC6A18 or SLC7A3 or SLC43A2 | 12930836, 16288981, 911815, 10049700, 10574970, 11389679, 11557028, 11564694, 12824232, 14574404 Closed in the default model.
MAR05459 | glutamine [cytosol] + glycine [extracellular] ⇌ glutamine [extracellular] + glycine [cytosol] | several | - | SLC7A5 | 14770309, 14770310
MAR05308 | glutamine [extracellular] + Na+ [extracellular] → glutamine [cytosol] + Na+ [cytosol] | several | - | SLC6A15 or SLC1A5 or SLC38A1 or SLC38A2 or SLC38A4 or SLC6A19 or SLC6A14 | 12845534, 10823827, 11452978, 15632147 Closed in the default model.
MAR05078 | glutamine [cytosol] → glutamine [extracellular] | several | - | (SLC7A8 and SLC3A2) or SLC7A2 or SLC7A5 or SLC36A1 or SLC7A1 or SLC43A1 or SLC7A7 or SLC7A3 or SLC43A2 | 12930836, 16288981, 911815, 10049700, 10574970, 11389679, 11557028, 11564694, 12824232, 14574404 Closed in the default model.
MAR05310 | glutamine [extracellular] + H+ [cytosol] + 2 Na+ [extracellular] → glutamine [cytosol] + H+ [extracellular] + 2 Na+ [cytosol] | several | - | SLC38A5 or SLC38A3 | - Closed in the default model.
MAR05487 | glutamine [cytosol] + serine [extracellular] ⇌ glutamine [extracellular] + serine [cytosol] | several | - | SLC7A5 or SLC7A10 or SLC3A2 | 14770309, 14770310
MAR05488 | glutamine [cytosol] + methionine [extracellular] ⇌ glutamine [extracellular] + methionine [cytosol] | several | - | SLC7A5 | 14770309, 14770310
MAR05489 | glutamine [cytosol] + tryptophan [extracellular] ⇌ glutamine [extracellular] + tryptophan [cytosol] | several | - | SLC7A5 | 14770309, 14770310
MAR05490 | glutamine [cytosol] + phenylalanine [extracellular] ⇌ glutamine [extracellular] + phenylalanine [cytosol] | several | - | SLC7A5 | 14770309, 14770310
MAR05491 | glutamine [cytosol] + tyrosine [extracellular] ⇌ glutamine [extracellular] + tyrosine [cytosol] | several | - | SLC7A5 | 14770309, 14770310
MAR05492 | cysteine [cytosol] + glutamine [extracellular] ⇌ cysteine [extracellular] + glutamine [cytosol] | several | - | (SLC7A10 and SLC3A2) or (SLC7A5 and SLC3A2) | 14770309, 14770310
MAR05084 | cysteine [extracellular] → cysteine [cytosol] | several | - | (SLC7A8 and SLC3A2) or SLC7A2 or SLC7A5 or SLC36A1 or SLC7A10 or SLC7A1 or SLC43A1 or SLC7A7 or SLC7A3 or SLC43A2 | 12930836, 16288981, 911815, 10049700, 10574970, 11389679, 11557028, 11564694, 12824232, 14574404 Closed in the default model.
MAR05465 | cysteine [cytosol] + glycine [extracellular] ⇌ cysteine [extracellular] + glycine [cytosol] | several | - | (SLC7A8 and SLC3A2) or SLC7A5 | 14770309, 14770310
MAR05504 | cysteine [cytosol] + serine [extracellular] ⇌ cysteine [extracellular] + serine [cytosol] | several | - | SLC7A5 | 14770309, 14770310
MAR05515 | cysteine [cytosol] + methionine [extracellular] ⇌ cysteine [extracellular] + methionine [cytosol] | several | - | SLC7A5 | 14770309, 14770310
MAR05525 | cysteine [cytosol] + tryptophan [extracellular] ⇌ cysteine [extracellular] + tryptophan [cytosol] | several | - | SLC7A5 | 14770309, 14770310
MAR05534 | cysteine [cytosol] + phenylalanine [extracellular] ⇌ cysteine [extracellular] + phenylalanine [cytosol] | several | - | SLC7A5 or ABCA1 | 14770309, 14770310
MAR05542 | cysteine [cytosol] + tyrosine [extracellular] ⇌ cysteine [extracellular] + tyrosine [cytosol] | several | - | SLC7A5 | 14770309, 14770310
MAR05550 | cysteine [extracellular] + leucine [cytosol] → cysteine [cytosol] + leucine [extracellular] | several | - | SLC7A9 and SLC3A1 | 14770309, 14770310 Closed in the default model.
MAR05551 | cysteine [cytosol] + proline [extracellular] ⇌ cysteine [extracellular] + proline [cytosol] | several | - | SLC7A5 | 14770309, 14770310
MAR05552 | asparagine [cytosol] + cysteine [extracellular] ⇌ asparagine [extracellular] + cysteine [cytosol] | several | - | SLC7A5 | 14770309, 14770310
MAR05088 | asparagine [extracellular] → asparagine [cytosol] | several | - | (SLC7A8 and SLC3A2) or SLC7A2 or SLC7A5 or SLC36A1 or SLC7A1 or SLC43A1 or SLC7A7 or SLC7A3 or SLC43A2 | 12930836, 16288981, 911815, 10049700, 10574970, 11389679, 11557028, 11564694, 12824232, 14574404 Closed in the default model.
MAR05468 | asparagine [cytosol] + glycine [extracellular] ⇌ asparagine [extracellular] + glycine [cytosol] | several | - | SLC7A5 | 14770309, 14770310
MAR05311 | asparagine [extracellular] + Na+ [extracellular] → asparagine [cytosol] + Na+ [cytosol] | several | - | SLC6A15 or SLC38A1 or SLC38A2 or SLC38A4 or SLC6A14 | 12845534, 10823827, 11452978, 15632147 Closed in the default model.
MAR05495 | asparagine [cytosol] + glutamine [extracellular] ⇌ asparagine [extracellular] + glutamine [cytosol] | several | - | SLC7A5 | 14770309, 14770310
MAR05313 | asparagine [extracellular] + H+ [cytosol] + 2 Na+ [extracellular] → asparagine [cytosol] + H+ [extracellular] + 2 Na+ [cytosol] | several | - | SLC38A5 or SLC38A3 | - Closed in the default model.
MAR05507 | asparagine [cytosol] + serine [extracellular] ⇌ asparagine [extracellular] + serine [cytosol] | several | - | SLC7A5 | 14770309, 14770310
MAR05518 | asparagine [cytosol] + methionine [extracellular] ⇌ asparagine [extracellular] + methionine [cytosol] | several | - | SLC7A5 | 14770309, 14770310
MAR05528 | asparagine [cytosol] + tryptophan [extracellular] ⇌ asparagine [extracellular] + tryptophan [cytosol] | several | - | SLC7A5 or ABCA1 | 14770309, 14770310
MAR05537 | asparagine [cytosol] + phenylalanine [extracellular] ⇌ asparagine [extracellular] + phenylalanine [cytosol] | several | - | SLC7A5 or ABCA1 | 14770309, 14770310
MAR05545 | asparagine [cytosol] + tyrosine [extracellular] ⇌ asparagine [extracellular] + tyrosine [cytosol] | several | - | SLC7A5 | 14770309, 14770310
MAR05558 | asparagine [cytosol] + leucine [extracellular] ⇌ asparagine [extracellular] + leucine [cytosol] | several | - | SLC7A5 | 14770309, 14770310
MAR05563 | asparagine [cytosol] + proline [extracellular] ⇌ asparagine [extracellular] + proline [cytosol] | several | - | SLC7A5 | 14770309, 14770310
MAR05568 | asparagine [cytosol] + valine [extracellular] ⇌ asparagine [extracellular] + valine [cytosol] | several | - | SLC7A5 | 14770309, 14770310
MAR05569 | asparagine [cytosol] + threonine [extracellular] ⇌ asparagine [extracellular] + threonine [cytosol] | several | - | SLC7A5 | 14770309, 14770310
MAR05570 | asparagine [cytosol] + homoserine [extracellular] ⇌ asparagine [extracellular] + homoserine [cytosol] | several | - | SLC7A5 | 14770309, 14770310
MAR05571 | asparagine [cytosol] + isoleucine [extracellular] ⇌ asparagine [extracellular] + isoleucine [cytosol] | several | - | SLC7A5 | 14770309, 14770310
MAR05752 | asparagine [extracellular] + glycine [cytosol] + Na+ [extracellular] → asparagine [cytosol] + glycine [extracellular] + Na+ [cytosol] | several | - | SLC7A6 | 14770309, 14770310
MAR05597 | asparagine [cytosol] + glycine [extracellular] + Na+ [extracellular] → asparagine [extracellular] + glycine [cytosol] + Na+ [cytosol] | several | - | SLC7A6 or SLC7A5 | 14770309, 14770310
MAR05754 | asparagine [extracellular] + glutamine [cytosol] + Na+ [extracellular] → asparagine [cytosol] + glutamine [extracellular] + Na+ [cytosol] | several | - | SLC7A6 or SLC1A5 | 14770309, 14770310
MAR05627 | asparagine [cytosol] + glutamine [extracellular] + Na+ [extracellular] → asparagine [extracellular] + glutamine [cytosol] + Na+ [cytosol] | several | - | SLC7A6 or SLC1A5 | 14770309, 14770310
MAR05755 | asparagine [extracellular] + Na+ [extracellular] + serine [cytosol] → asparagine [cytosol] + Na+ [cytosol] + serine [extracellular] | several | - | SLC7A6 or SLC1A5 | 14770309, 14770310
MAR05642 | asparagine [cytosol] + Na+ [extracellular] + serine [extracellular] → asparagine [extracellular] + Na+ [cytosol] + serine [cytosol] | several | - | SLC7A6 or SLC1A5 | 14770309, 14770310
MAR05756 | asparagine [extracellular] + methionine [cytosol] + Na+ [extracellular] → asparagine [cytosol] + methionine [extracellular] + Na+ [cytosol] | several | - | SLC7A6 | 14770309, 14770310
MAR05657 | asparagine [cytosol] + methionine [extracellular] + Na+ [extracellular] → asparagine [extracellular] + methionine [cytosol] + Na+ [cytosol] | several | - | SLC7A6 or SLC7A5 | 14770309, 14770310
MAR05757 | asparagine [extracellular] + Na+ [extracellular] + tryptophan [cytosol] → asparagine [cytosol] + Na+ [cytosol] + tryptophan [extracellular] | several | - | SLC7A6 | 14770309, 14770310
MAR05672 | asparagine [cytosol] + Na+ [extracellular] + tryptophan [extracellular] → asparagine [extracellular] + Na+ [cytosol] + tryptophan [cytosol] | several | - | SLC7A6 or SLC7A5 | 14770309, 14770310
MAR05758 | asparagine [extracellular] + Na+ [extracellular] + phenylalanine [cytosol] → asparagine [cytosol] + Na+ [cytosol] + phenylalanine [extracellular] | several | - | SLC7A6 | 14770309, 14770310
MAR05687 | asparagine [cytosol] + Na+ [extracellular] + phenylalanine [extracellular] → asparagine [extracellular] + Na+ [cytosol] + phenylalanine [cytosol] | several | - | SLC7A6 | 14770309, 14770310
MAR05759 | asparagine [extracellular] + Na+ [extracellular] + tyrosine [cytosol] → asparagine [cytosol] + Na+ [cytosol] + tyrosine [extracellular] | several | - | SLC7A6 | 14770309, 14770310
MAR05702 | asparagine [cytosol] + Na+ [extracellular] + tyrosine [extracellular] → asparagine [extracellular] + Na+ [cytosol] + tyrosine [cytosol] | several | - | SLC7A6 | 14770309, 14770310
MAR05760 | asparagine [extracellular] + cysteine [cytosol] + Na+ [extracellular] → asparagine [cytosol] + cysteine [extracellular] + Na+ [cytosol] | several | - | SLC7A6 or SLC1A5 | 14770309, 14770310
MAR05717 | asparagine [cytosol] + cysteine [extracellular] + Na+ [extracellular] → asparagine [extracellular] + cysteine [cytosol] + Na+ [cytosol] | several | - | SLC7A6 or SLC1A5 or SLC1A4 | 14770309, 14770310
MAR05761 | asparagine [extracellular] + leucine [cytosol] + Na+ [extracellular] → asparagine [cytosol] + leucine [extracellular] + Na+ [cytosol] | several | - | SLC7A6 | 14770309, 14770310
MAR05732 | asparagine [cytosol] + leucine [extracellular] + Na+ [extracellular] → asparagine [extracellular] + leucine [cytosol] + Na+ [cytosol] | several | - | SLC7A6 | 14770309, 14770310
MAR05762 | asparagine [extracellular] + Na+ [extracellular] + proline [cytosol] → asparagine [cytosol] + Na+ [cytosol] + proline [extracellular] | several | - | SLC7A6 | 14770309, 14770310
MAR05747 | asparagine [cytosol] + Na+ [extracellular] + proline [extracellular] → asparagine [extracellular] + Na+ [cytosol] + proline [cytosol] | several | - | SLC7A6 | 14770309, 14770310
MAR05763 | asparagine [extracellular] + Na+ [extracellular] + valine [cytosol] → asparagine [cytosol] + Na+ [cytosol] + valine [extracellular] | several | - | SLC7A6 | 14770309, 14770310
MAR05778 | asparagine [cytosol] + Na+ [extracellular] + valine [extracellular] → asparagine [extracellular] + Na+ [cytosol] + valine [cytosol] | several | - | SLC7A6 | 14770309, 14770310
MAR05764 | asparagine [extracellular] + Na+ [extracellular] + threonine [cytosol] → asparagine [cytosol] + Na+ [cytosol] + threonine [extracellular] | several | - | SLC7A6 or SLC1A5 | 14770309, 14770310
MAR05793 | asparagine [cytosol] + Na+ [extracellular] + threonine [extracellular] → asparagine [extracellular] + Na+ [cytosol] + threonine [cytosol] | several | - | SLC7A6 or SLC1A5 | 14770309, 14770310
MAR05765 | asparagine [extracellular] + homoserine [cytosol] + Na+ [extracellular] → asparagine [cytosol] + homoserine [extracellular] + Na+ [cytosol] | several | - | SLC7A6 | 14770309, 14770310
MAR05808 | asparagine [cytosol] + homoserine [extracellular] + Na+ [extracellular] → asparagine [extracellular] + homoserine [cytosol] + Na+ [cytosol] | several | - | SLC7A6 | 14770309, 14770310
MAR05766 | asparagine [extracellular] + isoleucine [cytosol] + Na+ [extracellular] → asparagine [cytosol] + isoleucine [extracellular] + Na+ [cytosol] | several | - | SLC7A6 | 14770309, 14770310
MAR05823 | asparagine [cytosol] + isoleucine [extracellular] + Na+ [extracellular] → asparagine [extracellular] + isoleucine [cytosol] + Na+ [cytosol] | several | - | SLC7A6 | 14770309, 14770310
MAR05882 | asparagine [extracellular] + lysine [cytosol] + Na+ [extracellular] → asparagine [cytosol] + lysine [extracellular] + Na+ [cytosol] | several | - | SLC7A6 | 14770309, 14770310
MAR05918 | asparagine [cytosol] + lysine [extracellular] → asparagine [extracellular] + lysine [cytosol] | several | - | SLC7A9 and SLC7A6 and SLC3A1 | 14770309, 14770310
MAR05884 | asparagine [extracellular] + Na+ [extracellular] + ornithine [cytosol] → asparagine [cytosol] + Na+ [cytosol] + ornithine [extracellular] | several | - | SLC7A6 | 14770309, 14770310
MAR05950 | asparagine [cytosol] + ornithine [extracellular] → asparagine [extracellular] + ornithine [cytosol] | several | - | SLC7A9 and SLC7A6 and SLC3A1 | 14770309, 14770310
MAR05885 | asparagine [extracellular] + histidine [cytosol] + Na+ [extracellular] → asparagine [cytosol] + histidine [extracellular] + Na+ [cytosol] | several | - | SLC7A6 | 14770309, 14770310
MAR05966 | asparagine [cytosol] + histidine [extracellular] → asparagine [extracellular] + histidine [cytosol] | several | - | SLC7A9 and SLC7A6 and SLC3A1 | 14770309, 14770310
MAR05886 | asparagine [extracellular] + citrulline [cytosol] + Na+ [extracellular] → asparagine [cytosol] + citrulline [extracellular] + Na+ [cytosol] | several | - | SLC7A6 | 14770309, 14770310
MAR05982 | asparagine [cytosol] + citrulline [extracellular] → asparagine [extracellular] + citrulline [cytosol] | several | - | SLC7A9 and SLC7A6 and SLC3A1 | 14770309, 14770310
MAR06382 | asparagine [extracellular] + H+ [cytosol] + Na+ [extracellular] → asparagine [cytosol] + H+ [extracellular] + Na+ [cytosol] | several | - | SLC38A5 or SLC38A1 or SLC38A2 or SLC38A4 or SLC6A14 | 12845534 Closed in the default model.
MAR05096 | asparagine [cytosol] → asparagine [mitochondria] | several | - | - | 11452978 Closed in the default model.
MAR06865: Transport of L-Asparagine by Atb0 Transporter | asparagine [extracellular] + chloride [extracellular] + 2 Na+ [extracellular] → asparagine [cytosol] + chloride [cytosol] + 2 Na+ [cytosol] | several | - | SLC6A14 | 18195088 Closed in the default model.
MAR09872: Asparagine Transport by B0At3 | asparagine [extracellular] + chloride [extracellular] + Na+ [extracellular] → asparagine [cytosol] + chloride [cytosol] + Na+ [cytosol] | several | - | CLTRN and SLC6A18 | - Closed in the default model.
MAR04849 | citrulline [cytosol] → citrulline [extracellular] | several | - | SLC7A2 | 14770310, 11004451, 15465786, 16082501, 17466261, 7718542, 10049700, 10072483, 10391915, 10574970, 11311135, 11389679, 11557028, 11564694, 11742812, 11827462, 12117417, 12824232, 14574404, 7690540, 9751058, 9759917, 12883891, 16288981, 1904693, 4424190, 6432599, 9868191 Closed in the default model.
MAR04995 | citrulline [extracellular] + H+ [extracellular] + ornithine [cytosol] → citrulline [cytosol] + H+ [cytosol] + ornithine [extracellular] | several | - | - | 14770309, 14770310 Closed in the default model.
MAR05581 | citrulline [cytosol] + lysine [extracellular] ⇌ citrulline [extracellular] + lysine [cytosol] | several | - | SLC7A6 or SLC7A5 | 14770309, 14770310
MAR05586 | citrulline [cytosol] + histidine [extracellular] ⇌ citrulline [extracellular] + histidine [cytosol] | several | - | SLC7A6 or SLC7A5 | 14770309, 14770310
MAR05971 | citrulline [extracellular] + glycine [cytosol] → citrulline [cytosol] + glycine [extracellular] | several | - | SLC7A9 and SLC7A6 and SLC3A1 | 14770309, 14770310
MAR05831 | citrulline [cytosol] + glycine [extracellular] + Na+ [extracellular] → citrulline [extracellular] + glycine [cytosol] + Na+ [cytosol] | several | - | SLC7A6 | 14770309, 14770310
MAR05973 | citrulline [extracellular] + glutamine [cytosol] → citrulline [cytosol] + glutamine [extracellular] | several | - | SLC7A9 and SLC7A6 and SLC3A1 | 14770309, 14770310
MAR05841 | citrulline [cytosol] + glutamine [extracellular] + Na+ [extracellular] → citrulline [extracellular] + glutamine [cytosol] + Na+ [cytosol] | several | - | SLC7A6 | 14770309, 14770310
MAR05974 | citrulline [extracellular] + serine [cytosol] → citrulline [cytosol] + serine [extracellular] | several | - | SLC7A9 and SLC7A6 and SLC3A1 | 14770309, 14770310
MAR05846 | citrulline [cytosol] + Na+ [extracellular] + serine [extracellular] → citrulline [extracellular] + Na+ [cytosol] + serine [cytosol] | several | - | SLC7A6 | 14770309, 14770310
MAR05975 | citrulline [extracellular] + methionine [cytosol] → citrulline [cytosol] + methionine [extracellular] | several | - | SLC7A9 and SLC7A6 and SLC3A1 | 14770309, 14770310
MAR05851 | citrulline [cytosol] + methionine [extracellular] + Na+ [extracellular] → citrulline [extracellular] + methionine [cytosol] + Na+ [cytosol] | several | - | SLC7A6 | 14770309, 14770310
MAR05976 | citrulline [extracellular] + tryptophan [cytosol] → citrulline [cytosol] + tryptophan [extracellular] | several | - | SLC7A9 and SLC7A6 and SLC3A1 | 14770309, 14770310
MAR05856 | citrulline [cytosol] + Na+ [extracellular] + tryptophan [extracellular] → citrulline [extracellular] + Na+ [cytosol] + tryptophan [cytosol] | several | - | SLC7A6 | 14770309, 14770310
MAR05977 | citrulline [extracellular] + phenylalanine [cytosol] → citrulline [cytosol] + phenylalanine [extracellular] | several | - | SLC7A9 and SLC7A6 and SLC3A1 | 14770309, 14770310
MAR05861 | citrulline [cytosol] + Na+ [extracellular] + phenylalanine [extracellular] → citrulline [extracellular] + Na+ [cytosol] + phenylalanine [cytosol] | several | - | SLC7A6 | 14770309, 14770310
MAR05978 | citrulline [extracellular] + tyrosine [cytosol] → citrulline [cytosol] + tyrosine [extracellular] | several | - | SLC7A9 and SLC7A6 and SLC3A1 | 14770309, 14770310
MAR05866 | citrulline [cytosol] + Na+ [extracellular] + tyrosine [extracellular] → citrulline [extracellular] + Na+ [cytosol] + tyrosine [cytosol] | several | - | SLC7A6 | 14770309, 14770310
MAR05979 | citrulline [extracellular] + cysteine [cytosol] → citrulline [cytosol] + cysteine [extracellular] | several | - | SLC7A9 and SLC7A6 and SLC3A1 | 14770309, 14770310
MAR05871 | citrulline [cytosol] + cysteine [extracellular] + Na+ [extracellular] → citrulline [extracellular] + cysteine [cytosol] + Na+ [cytosol] | several | - | SLC7A6 | 14770309, 14770310
MAR05980 | citrulline [extracellular] + leucine [cytosol] → citrulline [cytosol] + leucine [extracellular] | several | - | SLC7A9 and SLC7A6 and SLC3A1 | 14770309, 14770310
MAR05876 | citrulline [cytosol] + leucine [extracellular] + Na+ [extracellular] → citrulline [extracellular] + leucine [cytosol] + Na+ [cytosol] | several | - | SLC7A6 | 14770309, 14770310
MAR05981 | citrulline [extracellular] + proline [cytosol] → citrulline [cytosol] + proline [extracellular] | several | - | SLC7A9 and SLC7A6 and SLC3A1 | 14770309, 14770310
MAR05881 | citrulline [cytosol] + Na+ [extracellular] + proline [extracellular] → citrulline [extracellular] + Na+ [cytosol] + proline [cytosol] | several | - | SLC7A6 | 14770309, 14770310
MAR05983 | citrulline [extracellular] + valine [cytosol] → citrulline [cytosol] + valine [extracellular] | several | - | SLC7A9 and SLC7A6 and SLC3A1 | 14770309, 14770310
MAR05891 | citrulline [cytosol] + Na+ [extracellular] + valine [extracellular] → citrulline [extracellular] + Na+ [cytosol] + valine [cytosol] | several | - | SLC7A6 | 14770309, 14770310
MAR05984 | citrulline [extracellular] + threonine [cytosol] → citrulline [cytosol] + threonine [extracellular] | several | - | SLC7A9 and SLC7A6 and SLC3A1 | 14770309, 14770310
MAR05896 | citrulline [cytosol] + Na+ [extracellular] + threonine [extracellular] → citrulline [extracellular] + Na+ [cytosol] + threonine [cytosol] | several | - | SLC7A6 | 14770309, 14770310
MAR05985 | citrulline [extracellular] + homoserine [cytosol] → citrulline [cytosol] + homoserine [extracellular] | several | - | SLC7A9 and SLC7A6 and SLC3A1 | 14770309, 14770310
MAR05901 | citrulline [cytosol] + homoserine [extracellular] + Na+ [extracellular] → citrulline [extracellular] + homoserine [cytosol] + Na+ [cytosol] | several | - | SLC7A6 | 14770309, 14770310
MAR05986 | citrulline [extracellular] + isoleucine [cytosol] → citrulline [cytosol] + isoleucine [extracellular] | several | - | SLC7A9 and SLC7A6 and SLC3A1 | 14770309, 14770310
MAR05906 | citrulline [cytosol] + isoleucine [extracellular] + Na+ [extracellular] → citrulline [extracellular] + isoleucine [cytosol] + Na+ [cytosol] | several | - | SLC7A6 | 14770309, 14770310
MAR05092 | isoleucine [cytosol] → isoleucine [extracellular] | several | - | (SLC7A8 and SLC3A2) or SLC7A2 or SLC7A5 or SLC36A1 or SLC7A1 or SLC43A1 or SLC7A7 or SLC7A3 or SLC43A2 | 12930836, 16288981, 911815, 10049700, 10574970, 11389679, 11557028, 11564694, 12824232, 14574404 Closed in the default model.
MAR05316 | isoleucine [extracellular] + Na+ [extracellular] → isoleucine [cytosol] + Na+ [cytosol] | several | - | SLC6A15 or SLC6A19 or SLC6A14 | 12930836, 17322374 Closed in the default model.
MAR05472 | glycine [cytosol] + isoleucine [extracellular] ⇌ glycine [extracellular] + isoleucine [cytosol] | several | - | SLC7A5 | 14770309, 14770310
MAR05320 | glycine [extracellular] + Na+ [extracellular] → glycine [cytosol] + Na+ [cytosol] | several | - | SLC38A1 or SLC38A2 or SLC38A4 or SLC6A19 or SLC6A14 | 12845534, 10823827, 11452978, 15632147 Closed in the default model.
MAR05460 | glycine [cytosol] + serine [extracellular] ⇌ glycine [extracellular] + serine [cytosol] | several | - | SLC7A5 or SLC7A10 or SLC3A2 | 14770309, 14770310
MAR05462 | glycine [cytosol] + tryptophan [extracellular] ⇌ glycine [extracellular] + tryptophan [cytosol] | several | - | SLC7A5 | 14770309, 14770310
MAR05463 | glycine [cytosol] + phenylalanine [extracellular] ⇌ glycine [extracellular] + phenylalanine [cytosol] | several | - | SLC7A5 | 14770309, 14770310
MAR05464 | glycine [cytosol] + tyrosine [extracellular] ⇌ glycine [extracellular] + tyrosine [cytosol] | several | - | SLC7A5 | 14770309, 14770310
MAR05466 | glycine [cytosol] + leucine [extracellular] ⇌ glycine [extracellular] + leucine [cytosol] | several | - | SLC7A5 | 14770309, 14770310
MAR05467 | glycine [cytosol] + proline [extracellular] ⇌ glycine [extracellular] + proline [cytosol] | several | - | SLC7A5 | 14770309, 14770310
MAR05469 | glycine [cytosol] + valine [extracellular] ⇌ glycine [extracellular] + valine [cytosol] | several | - | SLC7A5 | 14770309, 14770310
MAR05470 | glycine [cytosol] + threonine [extracellular] ⇌ glycine [extracellular] + threonine [cytosol] | several | - | SLC7A5 or SLC7A10 or SLC3A2 | 14770309, 14770310
MAR05471 | glycine [cytosol] + homoserine [extracellular] ⇌ glycine [extracellular] + homoserine [cytosol] | several | - | SLC7A5 | 14770309, 14770310
MAR05588 | glutamine [cytosol] + glycine [extracellular] + Na+ [extracellular] → glutamine [extracellular] + glycine [cytosol] + Na+ [cytosol] | several | - | SLC7A6 or SLC7A5 | 14770309, 14770310
MAR05493 | glutamine [cytosol] + leucine [extracellular] ⇌ glutamine [extracellular] + leucine [cytosol] | several | - | SLC7A5 | 14770309, 14770310
MAR05494 | glutamine [cytosol] + proline [extracellular] ⇌ glutamine [extracellular] + proline [cytosol] | several | - | SLC7A5 | 14770309, 14770310
MAR05496 | glutamine [cytosol] + valine [extracellular] ⇌ glutamine [extracellular] + valine [cytosol] | several | - | SLC7A5 | 14770309, 14770310
MAR05497 | glutamine [cytosol] + threonine [extracellular] ⇌ glutamine [extracellular] + threonine [cytosol] | several | - | SLC7A5 or SLC7A10 or SLC3A2 | 14770309, 14770310
MAR05498 | glutamine [cytosol] + homoserine [extracellular] ⇌ glutamine [extracellular] + homoserine [cytosol] | several | - | SLC7A5 | 14770309, 14770310
MAR05499 | glutamine [cytosol] + isoleucine [extracellular] ⇌ glutamine [extracellular] + isoleucine [cytosol] | several | - | SLC7A5 | 14770309, 14770310
MAR05617 | glutamine [extracellular] + glycine [cytosol] + Na+ [extracellular] → glutamine [cytosol] + glycine [extracellular] + Na+ [cytosol] | several | - | SLC7A6 or SLC7A5 | 14770309, 14770310
MAR05634 | glutamine [cytosol] + Na+ [extracellular] + serine [extracellular] → glutamine [extracellular] + Na+ [cytosol] + serine [cytosol] | several | - | SLC7A6 or SLC1A5 | 14770309, 14770310
MAR05619 | glutamine [extracellular] + Na+ [extracellular] + serine [cytosol] → glutamine [cytosol] + Na+ [cytosol] + serine [extracellular] | several | - | SLC7A6 or SLC1A5 | 14770309, 14770310
MAR05649 | glutamine [cytosol] + methionine [extracellular] + Na+ [extracellular] → glutamine [extracellular] + methionine [cytosol] + Na+ [cytosol] | several | - | SLC7A6 or SLC7A5 | 14770309, 14770310
MAR05620 | glutamine [extracellular] + methionine [cytosol] + Na+ [extracellular] → glutamine [cytosol] + methionine [extracellular] + Na+ [cytosol] | several | - | SLC7A6 or SLC7A5 | 14770309, 14770310